Lactobacillus brevis strain DPC 6108 (Tjmoutinho/Lactobacillus): Lysine biosynthesis
Organism: Levilactobacillus brevis
3 reactions.
The model file names no subsystems; reactions are grouped by the subsystem or pathway that their identifiers have in BiGG, VMH, KEGG or MetaCyc, so a group may be only a fragment of its pathway.

- L-2-Amino-6-oxopimelate → H2O + H+ + tetrahydrodipicolinate in the cytosol. rxn03012 (EC 3.5.99.-), no gene assigned.
- ATP + meso-2,6-Diaminopimelate + UDP-N-acetylmuramoyl-L-alanyl-D-glutamate → ADP + Phosphate + H+ + UDP-N-acetylmuramoyl-L-alanyl-D-gamma-glutamyl-meso-2-6-diaminopimelate in the cytosol. UDP-N-acetylmuramoyl-L-alanyl-D-glutamate:(L)-meso-2,6-diaminoheptanedioate gamma-ligase (ADP-forming) (EC 6.3.2.13), no gene assigned.
- ATP + Ala-Ala + UDP-N-acetylmuramoyl-L-alanyl-D-gamma-glutamyl-meso-2-6-diaminopimelate → ADP + Phosphate + H+ + UDP-N-acetylmuramoyl-L-alanyl-D-glutamyl-6-carboxy-L-lysyl-D-alanyl- D-alanine in the cytosol. UDP-N-acetylmuramoyl-L-alanyl-D-glutamyl-meso-2,6-diaminoheptanedioate:D-alanyl-D-alanine ligase(ADP-forming) (EC 6.3.2.10, 6.3.2.15), no gene assigned.